2702.147 (emmamglass/bacterialvaginosis_interactions): Pyrimidine metabolism
Organism: Gardnerella vaginalis
31 reactions and 33 genes.
The model file names no subsystems; reactions are grouped by the subsystem or pathway that their identifiers have in BiGG, VMH, KEGG or MetaCyc, so a group may be only a fragment of its pathway.
Gene identifiers with a prefix, such as gva:HMPREF0424_0925, appear to be sequence matches in KEGG and can belong to other species.

- Orotidylic acid + H+ => UMP + CO2 in the cytosol. ODCase (EC 4.1.1.23), encoded by gva:HMPREF0424_0925 or gva:HMPREF0424_0916.
- ATP + H+ + UMP <=> ADP + UDP in the cytosol. Ump Kinase (EC 2.7.4.14, 2.7.4.22, 2.7.4.4), encoded by gvg:HMPREF0421_20809 or ske:Sked_19860.
- H2O + UMP => Uridine + Phosphate in the cytosol. Rxnqt-4150 (EC 3.1.3.5), encoded by bana:BARAN1_0251.
- PPi + H+ + Orotidylic acid <=> Orotate + PRPP in the cytosol. OPRT (EC 2.4.2.10), encoded by bla:BLA_0674 or gva:HMPREF0424_0921.
- Uracil + PRPP => PPi + H+ + UMP in the cytosol. UMP diphosphorylase (EC 2.4.2.9), encoded by gva:HMPREF0424_0079.
- S-Dihydroorotate + Chinone <=> Quinol + Orotate in the cytosol. (S)-dihydroorotate:quinone oxidoreductase (EC 1.3.5.2), encoded by gva:HMPREF0424_0305.
- NAD + S-Dihydroorotate <=> NADH + H+ + Orotate in the cytosol. (S)-Dihydroorotate:Nad+ Oxidoreductase (EC 1.3.1.14, 1.3.3.2), encoded by gva:HMPREF0424_0923.
- UppppU + H2O => UTP + H+ + UMP in the cytosol. P1,P4-Bis(5'-Uridyl)-Tetraphosphate Uridylohydrolase (EC 3.6.1.17), encoded by pas:Pars_2202 or tth:TT_C1859.
- H2O + CTP + H+ <=> NH3 + UTP in the cytosol. CTP aminohydrolase (EC 3.5.4.13), encoded by gva:HMPREF0424_1348.
- H2O + ATP + L-Glutamine + UTP => ADP + Phosphate + L-Glutamate + CTP + 2 H+ in the cytosol. CTP synthase (EC 6.3.4.2), encoded by gva:HMPREF0424_0382.
- ATP + NH3 + UTP => ADP + Phosphate + CTP + 2 H+ in the cytosol. Utp:Ammonia Ligase (Adp-Forming) (EC 6.3.4.2), encoded by gva:HMPREF0424_0382.
- H2CO3 + H2O + 2 ATP + L-Glutamine => 2 ADP + Phosphate + L-Glutamate + 2 H+ + Carbamoylphosphate in the cytosol. CARBPSYN-RXN (EC 6.3.5.5), encoded by gva:HMPREF0424_0917 or haxi:HAALTHF_04080n or gva:HMPREF0424_0918.
- L-Aspartate + Carbamoylphosphate => N-Carbamoyl-L-aspartate + Phosphate + H+ in the cytosol. ASPCARBTRANS-RXN (EC 2.1.3.2), encoded by gva:HMPREF0424_0927.
- H+ + N-Carbamoyl-L-aspartate <=> H2O + S-Dihydroorotate in the cytosol. Dihydroorotase (EC 3.5.2.3), encoded by gva:HMPREF0424_0926.
- Pseudouridine + ATP <=> Pseudouridine 5'-phosphate + ADP + H+ in the cytosol. ATP:pseudouridine 5'-phosphotransferase (EC 2.7.1.83), encoded by gva:HMPREF0424_0317.
- CMP + ATP + H+ <=> ADP + CDP in the cytosol. Cytidylate Kinase (EC 2.7.4.14, 2.7.4.25), encoded by ske:Sked_19860.
- CDP + trdrd <=> dCDP + H2O + trdox in the cytosol. 2'-Deoxycytidine diphosphate:oxidized-thioredoxin 2'-oxidoreductase (EC 1.17.4.1), encoded by mev:Metev_0772 or gvg:HMPREF0421_21332 or gvg:HMPREF0421_21333.
- dCMP + ATP + H+ <=> ADP + dCDP in the cytosol. Cytidylate Kinase (EC 2.7.4.14, 2.7.4.25), encoded by ske:Sked_19860.
- UDP + trdrd <=> dUDP + trdox + H2O in the cytosol. 2'-Deoxyuridine 5'-diphosphate:oxidized-thioredoxin (EC 1.17.4.1), encoded by mev:Metev_0772 or gvg:HMPREF0421_21332 or gvg:HMPREF0421_21333.
- dUMP + ATP + H+ <=> ADP + dUDP in the cytosol. ATP:dUMP phosphotransferase (EC 2.7.4.4, 2.7.4.9), encoded by gva:HMPREF0424_1272.
- ATP + dUDP <=> ADP + dUTP in the cytosol. Atp:Dudp Phosphotransferase (EC 2.7.4.6), no gene assigned.
- dCTP + H2O + H+ <=> dUTP + NH3 in the cytosol. Dctp Deaminase (EC 3.5.4.13), encoded by gva:HMPREF0424_1348.
- H2O + dUTP => PPi + 2 H+ + dUMP in the cytosol. Dutp Pyrophosphatase (EC 3.6.1.19, 3.6.1.23), encoded by gva:HMPREF0424_0340 or gva:HMPREF0424_0703 or cst:CLOST_0588.
- H2O + dUMP => Deoxyuridine + Phosphate in the cytosol. 5'-Nucleotidase (Dump) (EC 3.1.3.5), encoded by bana:BARAN1_0251.
- 5-10-Methylenetetrahydrofolate + dUMP => dTMP + Dihydrofolate in the cytosol. 5,10-Methylenetetrahydrofolate:dUMP C-methyltransferase (EC 2.1.1.45), encoded by gva:HMPREF0424_0404.
- dTMP + ATP + H+ <=> dTDP + ADP in the cytosol. Thymidylate Kinase (EC 2.7.4.12, 2.7.4.13, 2.7.4.9), encoded by gva:HMPREF0424_1272.
- H2O + dTMP => Thymidine + Phosphate in the cytosol. 5'-nucleotidase (dTMP) (EC 3.1.3.35, 3.1.3.5), encoded by bana:BARAN1_0251.
- NADPH + H+ + trdox <=> NADP + trdrd in the cytosol. Thioredoxin Reductase (Nadph) (EC 1.6.4.5, 1.8.1.9), encoded by fll:EI427_00450 or sfu:Sfum_3874 or gva:HMPREF0424_0054 or mter:4434518_02166.
- H2O + dCMP => Deoxycytidine + Phosphate in the cytosol. 5'-Nucleotidase (Dcmp) (EC 3.1.3.-, 3.1.3.5), encoded by bana:BARAN1_0251.
- H2O + CMP => Cytidine + Phosphate in the cytosol. Cytidine-5'-Monophosphate Phosphohydrolase (EC 3.1.3.5, 3.1.3.91), encoded by bana:BARAN1_0251.
- H2O + CMP <=> Cytosine + alpha-D-Ribose 5-phosphate in the cytosol. Cytidine-5'-Monophosphate Phosphoribohydrolase (EC 3.2.2.10), encoded by prag:EKN56_03970.

Genes: gva:HMPREF0424_0925, gva:HMPREF0424_0916, mev:Metev_0772, gvg:HMPREF0421_21332, gvg:HMPREF0421_21333, bla:BLA_0674, gva:HMPREF0424_0921, gva:HMPREF0424_0305, fll:EI427_00450, sfu:Sfum_3874, gva:HMPREF0424_0054, mter:4434518_02166, pas:Pars_2202, tth:TT_C1859, gva:HMPREF0424_0927, gva:HMPREF0424_0079, gvg:HMPREF0421_20809, ske:Sked_19860, gva:HMPREF0424_0917, haxi:HAALTHF_04080n, gva:HMPREF0424_0918, gva:HMPREF0424_0317, gva:HMPREF0424_0926, gva:HMPREF0424_1272, gva:HMPREF0424_1348, gva:HMPREF0424_0340, gva:HMPREF0424_0703, cst:CLOST_0588, gva:HMPREF0424_0382, bana:BARAN1_0251, gva:HMPREF0424_0923, gva:HMPREF0424_0404, prag:EKN56_03970